A KEGG organism pathway
Organism: Pseudomonas sp. MT-1 (Prokaryotes > Bacteria > other Gammaproteobacteria > Pseudomonas)
Derived from the reference map by orthology, which does not show that the pathway is active here.

Reaction sequence 1:
1. Phosphoenolpyruvate + D-Erythrose 4-phosphate => 2-Dehydro-3-deoxy-D-arabino-heptonate 7-phosphate. Phosphoenolpyruvate + D-Erythrose 4-phosphate + H2O <=> 2-Dehydro-3-deoxy-D-arabino-heptonate 7-phosphate + Orthophosphate (R01826, EC 2.5.1.54). Catalysed by 3-deoxy-7-phosphoheptulonate synthase: MT1_1849, MT1_2067, MT1_2992.
2. 2-Dehydro-3-deoxy-D-arabino-heptonate 7-phosphate => 3-Dehydroquinate. 2-Dehydro-3-deoxy-D-arabino-heptonate 7-phosphate <=> 3-Dehydroquinate + Orthophosphate (R03083, EC 4.2.3.4). Catalysed by 3-dehydroquinate synthase: MT1_4226.
3. 3-Dehydroquinate <=> 3-Dehydroshikimate. 3-Dehydroquinate <=> 3-Dehydroshikimate + H2O (R03084, EC 4.2.1.10). Catalysed by 3-dehydroquinate dehydratase II: MT1_1329.
4. 3-Dehydroshikimate <=> Shikimate. Shikimate + NADP+ <=> 3-Dehydroshikimate + NADPH + H+ (R02413, EC 1.1.1.25). Catalysed by shikimate dehydrogenase: MT1_0269.
5. Shikimate => Shikimate 3-phosphate. ATP + Shikimate <=> ADP + Shikimate 3-phosphate (R02412, EC 2.7.1.71). Catalysed by shikimate kinase: MT1_4227.
6. Shikimate 3-phosphate <=> 5-O-(1-Carboxyvinyl)-3-phosphoshikimate. Phosphoenolpyruvate + Shikimate 3-phosphate <=> Orthophosphate + 5-O-(1-Carboxyvinyl)-3-phosphoshikimate (R03460, EC 2.5.1.19). Catalysed by cyclohexadieny/prephenate dehydrogenase / 3-phosphoshikimate 1-carboxyvinyltransferase: MT1_2694.
7. 5-O-(1-Carboxyvinyl)-3-phosphoshikimate => Chorismate. 5-O-(1-Carboxyvinyl)-3-phosphoshikimate <=> Chorismate + Orthophosphate (R01714, EC 4.2.3.5). Catalysed by chorismate synthase: MT1_2681.

Reaction sequence 2:
1. Chorismate => Anthranilate. Chorismate + Ammonia <=> Anthranilate + Pyruvate + H2O (R00985, EC 4.1.3.27). Catalysed by anthranilate synthase component I: MT1_4165; anthranilate synthase component II: MT1_4163. Alternatively: Chorismate + L-Glutamine <=> Anthranilate + Pyruvate + L-Glutamate (R00986, EC 4.1.3.27). Catalysed by anthranilate synthase component I: MT1_4165; anthranilate synthase component II: MT1_4163.
2. Anthranilate <=> N-(5-Phospho-D-ribosyl)anthranilate. N-(5-Phospho-D-ribosyl)anthranilate + Diphosphate <=> Anthranilate + 5-Phospho-alpha-D-ribose 1-diphosphate (R01073, EC 2.4.2.18). Catalysed by anthranilate phosphoribosyltransferase: MT1_4162.
3. N-(5-Phospho-D-ribosyl)anthranilate <=> 1-(2-Carboxyphenylamino)-1-deoxy-D-ribulose 5-phosphate (R03509, EC 5.3.1.24). Catalysed by phosphoribosylanthranilate isomerase: MT1_1935.
4. 1-(2-Carboxyphenylamino)-1-deoxy-D-ribulose 5-phosphate <=> Indoleglycerol phosphate. 1-(2-Carboxyphenylamino)-1-deoxy-D-ribulose 5-phosphate <=> Indoleglycerol phosphate + CO2 + H2O (R03508, EC 4.1.1.48). Catalysed by indole-3-glycerol phosphate synthase: MT1_4161.
5. Indoleglycerol phosphate <=> L-Tryptophan. L-Serine + Indoleglycerol phosphate <=> L-Tryptophan + D-Glyceraldehyde 3-phosphate + H2O (R02722, EC 4.2.1.20). Catalysed by tryptophan synthase alpha chain: MT1_0231; tryptophan synthase beta chain: MT1_0230.

Reaction sequence 3:
1. Chorismate <=> Prephenate (R01715, EC 5.4.99.5). Catalysed by chorismate mutase / prephenate dehydratase: MT1_2696.
2. Prephenate => Phenylpyruvate. Prephenate <=> Phenylpyruvate + H2O + CO2 (R01373, EC 4.2.1.51, 4.2.1.91). Catalysed by cyclohexadienyl dehydratase: MT1_1674; chorismate mutase / prephenate dehydratase: MT1_2696.
3. Phenylpyruvate <=> L-Phenylalanine. L-Phenylalanine + 2-Oxoglutarate <=> Phenylpyruvate + L-Glutamate (R00694, EC 2.6.1.1, 2.6.1.57, 2.6.1.9). Catalysed by aspartate aminotransferase: MT1_3938; histidinol-phosphate aminotransferase: MT1_1267, MT1_2695; aromatic-amino-acid transaminase: MT1_3104.

Reaction sequence 4:
1. Chorismate <=> Prephenate. Reaction R01715 (MT1_2696), as in step 1 of reaction sequence 3.
2. Prephenate => L-Arogenate. Oxaloacetate + L-Arogenate <=> L-Aspartate + Prephenate (R01731, EC 2.6.1.57). Catalysed by aromatic-amino-acid transaminase: MT1_3104.
3. L-Arogenate => L-Tyrosine. L-Arogenate + NAD+ <=> L-Tyrosine + CO2 + NADH + H+ (R00732, EC 1.3.1.43). Catalysed by cyclohexadieny/prephenate dehydrogenase / 3-phosphoshikimate 1-carboxyvinyltransferase: MT1_2694.

Reaction sequence 5:
1. Chorismate <=> Prephenate. Reaction R01715 (MT1_2696), as in step 1 of reaction sequence 3.
2. Prephenate <=> 3-(4-Hydroxyphenyl)pyruvate. Prephenate + NAD+ <=> 3-(4-Hydroxyphenyl)pyruvate + CO2 + NADH + H+ (R01728, EC 1.3.1.12). Catalysed by cyclohexadieny/prephenate dehydrogenase / 3-phosphoshikimate 1-carboxyvinyltransferase: MT1_2694.
3. 3-(4-Hydroxyphenyl)pyruvate <=> L-Tyrosine. L-Tyrosine + 2-Oxoglutarate <=> 3-(4-Hydroxyphenyl)pyruvate + L-Glutamate (R00734, EC 2.6.1.1, 2.6.1.57, 2.6.1.9). Catalysed by aspartate aminotransferase: MT1_3938; histidinol-phosphate aminotransferase: MT1_1267, MT1_2695; aromatic-amino-acid transaminase: MT1_3104.

Further reactions:
  L-Arogenate => L-Phenylalanine. L-Arogenate <=> L-Phenylalanine + H2O + CO2 (R00691, EC 4.2.1.51, 4.2.1.91). Catalysed by cyclohexadienyl dehydratase: MT1_1674; chorismate mutase / prephenate dehydratase: MT1_2696.
  Indoleglycerol phosphate <=> Indole. Indoleglycerol phosphate <=> Indole + D-Glyceraldehyde 3-phosphate (R02340, EC 4.2.1.20). Catalysed by tryptophan synthase alpha chain: MT1_0231; tryptophan synthase beta chain: MT1_0230.
  Indole => L-Tryptophan. L-Serine + Indole <=> L-Tryptophan + H2O (R00674, EC 4.2.1.20). Catalysed by tryptophan synthase alpha chain: MT1_0231; tryptophan synthase beta chain: MT1_0230.
  L-Phenylalanine => L-Tyrosine. Tetrahydrobiopterin + L-Phenylalanine + Oxygen <=> Dihydrobiopterin + L-Tyrosine + H2O (R01795, EC 1.14.16.1). Catalysed by phenylalanine-4-hydroxylase: MT1_3936.

This pathway is Phenylalanine, tyrosine and tryptophan biosynthesis - Pseudomonas sp. MT-1.
KEGG pathway psmt00400
Class: Metabolism > Amino acid metabolism

Modules complete in this genome:
  Shikimate pathway, phosphoenolpyruvate + erythrose-4P => chorismate (M00022)
  Tryptophan biosynthesis, chorismate => tryptophan (M00023)
  Phenylalanine biosynthesis, chorismate => phenylpyruvate => phenylalanine (M00024)
  Tyrosine biosynthesis, chorismate => arogenate => tyrosine (M00040)
